BLOOD GROUP SYNTHESIS in an organism or community that the file does not name
Subsystem of Reduced_model_CF_ZeLa_P6_Bio148 (LewisLabUCSD/iCHO3K), a genome-scale metabolic model of an organism or community that the file does not name. It holds 5 reactions and 9 genes.

- udp-n-acetyl-d-glucosamine + galactosyl glucosyl ceramide => H+ + udp c9h11n2o12p2 + n-acetyl-beta-d-glucosaminyl-(1->3)-beta-d-galactosyl-(1->4)-beta-d-glucosylceramide in the Golgi apparatus. UDP-GlcNAc:betaGal beta-1,3-N-acetylglucosaminyltransferase 5, encoded by B3gnt5.
- udpgalactose + n-acetyl-beta-d-glucosaminyl-(1->3)-beta-d-galactosyl-(1->4)-beta-d-glucosylceramide => H+ + udp c9h11n2o12p2 + lactoneotetraosylceramide in the Golgi apparatus. UDP-GlcNAc:betaGal beta-1,3-N-acetylglucosaminyltransferase 3, Golgi apparatus, encoded by B4galt1 or B4galt2 or B4galt3 or B4galt4 or B3gnt3.
- lactoneotetraosylceramide + udp-n-acetyl-d-glucosamine => H+ + udp c9h11n2o12p2 + nlc5cer in the Golgi apparatus. UDP-GlcNAc:betaGal beta-1,3-N-acetylglucosaminyltransferase 1, encoded by B3gnt2 or B3gnt4 or B3gnt3.
- udpgalactose + nlc5cer => H+ + udp c9h11n2o12p2 + nLc6Cer in the Golgi apparatus. UDP-GlcNAc:betaGal beta-1,3-N-acetylglucosaminyltransferase 3, Golgi apparatus, encoded by B4galt1 or B4galt3 or B4galt4 or B3gnt3.
- nLc6Cer + gdp-l-fucose => H+ + gdp c10h12n5o11p2 + iii3fuc-nlc6cer in the Golgi apparatus. Alpha-(1,3)-fucosyltransferase, encoded by Fut9.